A KEGG organism pathway
Organism: Salmonella enterica subsp. enterica serovar Typhimurium DT2 (Prokaryotes > Bacteria > Enterobacteria > Salmonella)
The steps and any description are KEGG's general ones. This genome's genes are matched to them by orthology.

[Genes]
- rpoB (STMDT2_40061): DNA-directed RNA polymerase, beta-subunit [K03043; EC 2.7.7.6]
- rpoC (STMDT2_40071): DNA-directed RNA polymerase, beta'-subunit [K03046; EC 2.7.7.6]
- pez (STMDT2_33021): DNA-directed RNA polymerase alpha chain [K03040; EC 2.7.7.6]
- rpoZ (STMDT2_36271): DNA-directed RNA polymerase omega chain [K03060; EC 2.7.7.6]

The pathway described above: RNA polymerase - Salmonella enterica subsp. enterica serovar Typhimurium DT2
KEGG pathway senr03020
Class: Genetic Information Processing > Transcription
